262728.6 (emmamglass/PATHGENN): Citrate cycle (TCA cycle)
Organism: Haemophilus influenzae R2866
7 reactions and 13 genes.
The model file names no subsystems; reactions are grouped by the subsystem or pathway that their identifiers have in BiGG, VMH, KEGG or MetaCyc, so a group may be only a fragment of its pathway.
The model names genes by KEGG entries, such as hin:HI0833. These are probably homologs, not this organism's own genes.

1. Complex_II (rxn30643_c), EC 1.3.5.1
   Succinate + Q <-> Fumarate + QH2  (cytosol)
   Genes: hin:HI0833 or hpr:PARA_05120 or lhk:LHK_02418 or hiz:R2866_1558 or hin:HI0834 or hin:HI0832 or caba:SBC2_75270

2. Fumarate Hydratase (rxn33856_c), EC 4.2.1.2
   L-Malate <-> H2O + Fumarate  (cytosol)
   Genes: hiz:R2866_1004

3. Malate Dehydrogenase (Nad) (rxn34245_c), EC 1.1.1.299, 1.1.1.37
   L-Malate + NAD <-> NADH + Oxaloacetate + H+  (cytosol)
   Genes: hie:R2846_1134

4. Succinate Thiokinase (rxn28991_c), EC 6.2.1.5
   ATP + CoA + Succinate <-> ADP + Phosphate + Succinyl-CoA  (cytosol)
   Genes: hiz:R2866_1206 or hiz:R2866_1207

5. 2-oxoacid dehydrogenase family protein (rxn31235_c), EC 2.3.1.61
   Succinyl-CoA + Dihydrolipoamide-E <-> S-Succinyldihydrolipoamide-E + CoA  (cytosol)
   Genes: hiz:R2866_0793

6. 2-oxoglutarate dehydrogenase E1 component, putative / oxoglutarate decarboxylase, putative / alpha-ketoglutaric dehydrogenase, putative (rxn31243_c), EC 1.2.4.2
   3-Carboxy-1-hydroxypropyl-ThPP + Enzyme N6-(lipoyl)lysine <-> TPP + S-Succinyldihydrolipoamide-E  (cytosol)
   Genes: hiz:R2866_0792

7. 2-Oxoglutarate Dehydrogenase E1 Component, Putative / Oxoglutarate Decarboxylase, Putative / Alpha-Ketoglutaric Dehydrogenase, Putative (rxn31217_c), EC 1.2.4.2
   2-Oxoglutarate + TPP + H+ -> 3-Carboxy-1-hydroxypropyl-ThPP + CO2  (cytosol)
   Genes: hiz:R2866_0792

Genes: hin:HI0833, hpr:PARA_05120, lhk:LHK_02418, hiz:R2866_1558, hin:HI0834, hin:HI0832, caba:SBC2_75270, hie:R2846_1134, hiz:R2866_1206, hiz:R2866_1207, hiz:R2866_0793, hiz:R2866_1004, hiz:R2866_0792